Path2Models BMID000000140739: genome-scale metabolic model of Koribacter versatilis (strain Ellin345)
Generated automatically from KEGG and MetaCyc with the SuBliMinaL Toolbox for the Path2Models project (PMID 24180668). The file also holds 1901 placeholder transport steps without genes, one for each metabolite, which are not listed.

The model has 1892 reactions, 3742 metabolites and 1539 genes. Metabolites by compartment: intracellular 1855, extracellular 1854, biomass 33.
The model assigns no subsystems; reactions are grouped by the KEGG pathway of their KEGG reaction, so a group may be only a fragment of its pathway. Arrows are two-way because the pipeline did not curate directions.

Subsystems (reactions, genes):
- Reactions with no subsystem: 723, 554
- Purine metabolism: 84, 98
- Pyrimidine metabolism: 62, 63
- Arginine and proline metabolism: 52, 70
- Amino sugar and nucleotide sugar metabolism: 47, 84
- Fatty acid biosynthesis: 45, 15
- Pyruvate metabolism: 41, 61
- Glycolysis / Gluconeogenesis: 40, 72
- Cysteine and methionine metabolism: 37, 66
- Glycine, serine and threonine metabolism: 35, 63
- Carbon fixation pathways in prokaryotes: 33, 77
- Alanine, aspartate and glutamate metabolism: 32, 63
- Methane metabolism: 30, 58
- Valine, leucine and isoleucine degradation: 30, 36
- Phenylalanine, tyrosine and tryptophan biosynthesis: 30, 41
- Porphyrin and chlorophyll metabolism: 30, 36
- Galactose metabolism: 27, 28
- Glyoxylate and dicarboxylate metabolism: 27, 54
- Citrate cycle (TCA cycle): 26, 46
- Aminoacyl-tRNA biosynthesis: 26, 57
- Starch and sucrose metabolism: 25, 41
- Pentose phosphate pathway: 24, 47
- Fatty acid degradation: 24, 38
- Tryptophan metabolism: 24, 37
- Valine, leucine and isoleucine biosynthesis: 24, 22
- Butanoate metabolism: 23, 45
- Folate biosynthesis: 23, 22
- One carbon pool by folate: 22, 19
- Glycerophospholipid metabolism: 22, 34
- Terpenoid backbone biosynthesis: 21, 25
- Phenylalanine metabolism: 21, 31
- Carbon fixation in photosynthetic organisms: 20, 33
- Fructose and mannose metabolism: 20, 34
- Propanoate metabolism: 20, 23
- Lipopolysaccharide biosynthesis: 20, 26
- Nicotinate and nicotinamide metabolism: 20, 23
- Nitrogen metabolism: 19, 30
- Pantothenate and CoA biosynthesis: 19, 28
- Histidine metabolism: 19, 30
- Pentose and glucuronate interconversions: 18, 20
- Ubiquinone and other terpenoid-quinone biosynthesis: 17, 19
- Lysine biosynthesis: 17, 29
- Glutathione metabolism: 16, 24
- Fatty acid elongation: 15, 13
- Tyrosine metabolism: 15, 21
- Peptidoglycan biosynthesis: 14, 23
- Riboflavin metabolism: 14, 17
- Selenocompound metabolism: 12, 21
- Thiamine metabolism: 11, 13
- Benzoate degradation: 10, 20
- Cyanoamino acid metabolism: 10, 19
- Biotin metabolism: 10, 7
- Inositol phosphate metabolism: 9, 11
- Lysine degradation: 9, 19
- Sulfur metabolism: 9, 14
- beta-Alanine metabolism: 9, 9
- Glycerolipid metabolism: 9, 14
- alpha-Linolenic acid metabolism: 9, 12
- Biosynthesis of unsaturated fatty acids: 8, 9
- Carotenoid biosynthesis: 8, 4
- Ascorbate and aldarate metabolism: 7, 11
- Chlorocyclohexane and chlorobenzene degradation: 7, 7
- Aminobenzoate degradation: 7, 14
- Vitamin B6 metabolism: 7, 6
- Taurine and hypotaurine metabolism: 6, 11
- D-Glutamine and D-glutamate metabolism: 6, 21
- Chloroalkane and chloroalkene degradation: 6, 8
- Steroid degradation: 6, 0
- C5-Branched dibasic acid metabolism: 5, 11
- Styrene degradation: 5, 9
- Xylene degradation: 5, 5
- Sphingolipid metabolism: 5, 5
- Sesquiterpenoid and triterpenoid biosynthesis: 5, 3
- Phenylpropanoid biosynthesis: 5, 7
- Geraniol degradation: 4, 3
- Isoquinoline alkaloid biosynthesis: 4, 5
- Betalain biosynthesis: 4, 2
- Arachidonic acid metabolism: 4, 8
- Toluene degradation: 4, 7
- Lipoic acid metabolism: 4, 2
- Synthesis and degradation of ketone bodies: 3, 5
- Glucosinolate biosynthesis: 3, 3
- Dioxin degradation: 3, 4
- Streptomycin biosynthesis: 3, 5
- Butirosin and neomycin biosynthesis: 3, 4
- Glycosaminoglycan degradation: 3, 3
- Penicillin and cephalosporin biosynthesis: 2, 6
- Novobiocin biosynthesis: 2, 5
- Tropane, piperidine and pyridine alkaloid biosynthesis: 2, 5
- Caprolactam degradation: 2, 7
- Fluorobenzoate degradation: 2, 1
- Phosphonate and phosphinate metabolism: 2, 2
- D-Alanine metabolism: 2, 6
- Naphthalene degradation: 2, 3
- Ether lipid metabolism: 2, 4
- Glycosphingolipid biosynthesis - ganglio series: 2, 2
- Retinol metabolism: 2, 2
- Steroid biosynthesis: 2, 2
- Indole alkaloid biosynthesis: 1, 2
- Benzoxazinoid biosynthesis: 1, 3
- Tetracycline biosynthesis: 1, 4
- Aflatoxin biosynthesis: 1, 4
- Zeatin biosynthesis: 1, 1
- Biosynthesis of ansamycins: 1, 2
- Limonene and pinene degradation: 1, 1
- Ethylbenzene degradation: 1, 1
- Nitrotoluene degradation: 1, 2
- Insect hormone biosynthesis: 1, 0
- Biosynthesis of type II polyketide products: 1, 1

Biomass reaction BIOMASS_REACTION: glycine + L-tyrosine zwitterion + L-aspartate(1-) + L-lysinium(1+) + L-threonine zwitterion + L-isoleucine zwitterion + L-leucine zwitterion + L-valine zwitterion + L-argininium(1+) + L-asparagine zwitterion + glutamate(1-) + L-glutamine zwitterion + L-proline + L-histidine zwitterion + L-alanine zwitterion + L-serine + L-cysteine zwitterion + L-methionine zwitterion + L-phenylalanine + L-tryptophan zwitterion + AMP + GMP(3-) + CMP + UMP(2-) + dAMP + dGMP(2-) + dCMP(2-) + dTMP + glycogen + ATP => ADP + phosphate + biomass